purine deoxyribonucleosides degradation I in Escherichia coli
Subsystem of Escherichia coli (bioasp/precursor), a genome-scale metabolic model of Escherichia coli. It holds 4 reactions.
The model file names no subsystems; reactions are grouped by the subsystem or pathway that their identifiers have in BiGG, VMH, KEGG or MetaCyc, so a group may be only a fragment of its pathway.

1. Deoxyadenosine:orthophosphate ribosyltransferase
   deoxyadenosine → adenine + deoxyribose-1-phosphate  (NA)

2. Deoxyadenosine aminohydrolase
   deoxyadenosine → deoxyinosine  (NA)

3. Deoxyinosine:orthophosphate ribosyltransferase
   deoxyinosine → hypoxanthine + deoxyribose-1-phosphate  (NA)

4. Deoxyguanosine:orthophosphate ribosyltransferase
   deoxyguanosine → guanine + deoxyribose-1-phosphate  (NA)